EMBL GEMs Carnobacterium maltaromaticum LMA28: Oxidative Phosphorylation
Organism: Carnobacterium maltaromaticum LMA28
9 reactions and 8 genes.
The model file names no subsystems; reactions are grouped by the subsystem or pathway that their identifiers have in BiGG, VMH, KEGG or MetaCyc, so a group may be only a fragment of its pathway.

1. Calcium transport via ABC system, EC 3.6.3.8
   ATP [cytosol] + H2O [cytosol] + Calcium [extracellular space] → ADP [cytosol] + Calcium [cytosol] + H+ [cytosol] + Phosphate [cytosol]
   Genes: WP_015077398.1

2. Glycerol-3-phosphate dehydrogenase (ubiquinone-8)
   Glycerol 3-phosphate + Ubiquinone-8 → Dihydroxyacetone phosphate + Ubiquinol-8  (cytosol)
   Genes: WP_015075886.1

3. Glycerol-3-phosphate dehydrogenase (menaquinone-8)
   Glycerol 3-phosphate + Menaquinone 8 → Dihydroxyacetone phosphate + Menaquinol 8  (cytosol)
   Genes: WP_015075886.1

4. Glycerol-3-phosphate dehydrogenase (demethylmenaquinone-8), EC 1.1.99.5
   2-Demethylmenaquinone 8 + Glycerol 3-phosphate → 2-Demethylmenaquinol 8 + Dihydroxyacetone phosphate  (cytosol)
   Genes: WP_015075886.1

5. NADH dehydrogenase (menaquinone-8 & 0 protons)
   H+ + Menaquinone 8 + Nicotinamide adenine dinucleotide - reduced → Menaquinol 8 + Nicotinamide adenine dinucleotide  (cytosol)
   Genes: WP_015076834.1

6. NADPH Quinone Reductase (Ubiquinone-8)
   H+ + Nicotinamide adenine dinucleotide phosphate - reduced + Ubiquinone-8 → Nicotinamide adenine dinucleotide phosphate + Ubiquinol-8  (cytosol)
   Genes: QOS94_RS03500

7. NADPH Quinone Reductase (Menaquinone-8)
   H+ + Menaquinone 8 + Nicotinamide adenine dinucleotide phosphate - reduced → Menaquinol 8 + Nicotinamide adenine dinucleotide phosphate  (cytosol)
   Genes: WP_015076834.1

8. QRr
   H+ + Nicotinamide adenine dinucleotide phosphate - reduced + Ubiquinone → Nicotinamide adenine dinucleotide phosphate + Ubiquinol  (cytosol)
   Genes: WP_015077562.1

9. Thioredoxin reductase (NADPH), EC 1.8.1.9
   H+ + Nicotinamide adenine dinucleotide phosphate - reduced + Oxidized thioredoxin → Nicotinamide adenine dinucleotide phosphate + Reduced thioredoxin  (cytosol)
   Genes: QOS94_RS11080 or trxB or WP_015076399.1

Genes: WP_015077398.1, WP_015075886.1, WP_015076834.1, QOS94_RS03500, WP_015077562.1, QOS94_RS11080, trxB, WP_015076399.1